Lactobacillus gasseri strain 494_LGAS (Tjmoutinho/Lactobacillus): Pentose phosphate pathway
Organism: Lactobacillus gasseri
14 reactions and 24 genes.
The model file names no subsystems; reactions are grouped by the subsystem or pathway that their identifiers have in BiGG, VMH, KEGG or MetaCyc, so a group may be only a fragment of its pathway.

1. ATP:D-ribose 5-phosphotransferase, EC 2.7.1.15
   ATP + D-Ribose ⇌ ADP + H+ + ribose-5-phosphate  (cytosol)
   Genes: 1596__SBML_DOT!SBML_DOT__peg_._2044 or 1596__SBML_DOT!SBML_DOT__peg_._381

2. ATP:D-ribose-5-phosphate diphosphotransferase, EC 2.7.6.1
   ATP + ribose-5-phosphate ⇌ AMP + H+ + PRPP  (cytosol)
   Genes: 1596__SBML_DOT!SBML_DOT__peg_._1348 or 1596__SBML_DOT!SBML_DOT__peg_._2130 or 1596__SBML_DOT!SBML_DOT__peg_._2160 or 1596__SBML_DOT!SBML_DOT__peg_._2857 or 1596__SBML_DOT!SBML_DOT__peg_._726

3. Sedoheptulose-7-phosphate:D-glyceraldehyde-3-phosphate glycolaldehyde transferase, EC 2.2.1.1
   Glyceraldehyde3-phosphate + Sedoheptulose7-phosphate ⇌ ribose-5-phosphate + D-Xylulose5-phosphate  (cytosol)
   Genes: 1596__SBML_DOT!SBML_DOT__peg_._358 or 1596__SBML_DOT!SBML_DOT__peg_._359

4. D-Ribose 1,5-phosphomutase, EC 5.4.2.2, 5.4.2.7
   Ribose 1-phosphate ⇌ ribose-5-phosphate  (cytosol)
   Genes: 1596__SBML_DOT!SBML_DOT__peg_._1073

5. D-Ribulose-5-phosphate 3-epimerase, EC 5.1.3.1
   D-Ribulose5-phosphate ⇌ D-Xylulose5-phosphate  (cytosol)
   Genes: 1596__SBML_DOT!SBML_DOT__peg_._1551 or 1596__SBML_DOT!SBML_DOT__peg_._812

6. D-Xylulose 5-phosphate D-glyceraldehyde-3-phosphate-lyase (adding phosphate; acetyl-phosphate-forming), EC 4.1.2.22, 4.1.2.9
   Phosphate + D-Xylulose5-phosphate → H2O + Glyceraldehyde3-phosphate + Acetylphosphate  (cytosol)
   Genes: 1596__SBML_DOT!SBML_DOT__peg_._1151 or 1596__SBML_DOT!SBML_DOT__peg_._217 or 1596__SBML_DOT!SBML_DOT__peg_._232

7. 2-dehydro-3-deoxy-D-gluconate-6-phosphate D-glyceraldehyde-3-phosphate-lyase, EC 4.1.2.-, 4.1.2.14
   2-Keto-3-deoxy-6-phosphogluconate ⇌ Pyruvate + Glyceraldehyde3-phosphate  (cytosol)
   Genes: 1596__SBML_DOT!SBML_DOT__peg_._3313 and 1596__SBML_DOT!SBML_DOT__peg_._3313

8. ATP:2-dehydro-3-deoxy-D-gluconate 6-phosphotransferase, EC 2.7.1.178, 2.7.1.45
   ATP + 2-keto-3-deoxygluconate ⇌ ADP + H+ + 2-Keto-3-deoxy-6-phosphogluconate  (cytosol)
   Genes: 1596__SBML_DOT!SBML_DOT__peg_._613

9. ATP:(R)-glycerate 2-phosphotransferase, EC 2.7.1.-, 2.7.1.165, 2.7.1.31
   ATP + Glycerate ⇌ ADP + H+ + 2-Phospho-D-glycerate  (cytosol)
   Genes: 1596__SBML_DOT!SBML_DOT__peg_._3061 or 1596__SBML_DOT!SBML_DOT__peg_._3063

10. Deoxyribokinase, EC 2.7.1.15
   ADP + H+ + deoxyribose-5-phosphate ⇌ ATP + Thyminose  (cytosol)
   Genes: 1596__SBML_DOT!SBML_DOT__peg_._2044 or 1596__SBML_DOT!SBML_DOT__peg_._381

11. ATP:D-Gluconate 6-phosphotransferase, EC 2.7.1.12
   ATP + GLCN ⇌ ADP + H+ + 6-Phospho-D-gluconate  (cytosol)
   Genes: (1596__SBML_DOT!SBML_DOT__peg_._2015 or 1596__SBML_DOT!SBML_DOT__peg_._3358) or (1596__SBML_DOT!SBML_DOT__peg_._2015 or 1596__SBML_DOT!SBML_DOT__peg_._3358)

12. 6-Phospho-D-gluconate:NADP+ 2-oxidoreductase (decarboxylating), EC 1.1.1.351, 1.1.1.44
   NADP + 6-Phospho-D-gluconate → NADPH + CO2 + D-Ribulose5-phosphate  (cytosol)
   Genes: 1596__SBML_DOT!SBML_DOT__peg_._973

13. beta-D-Glucose-6-phosphate:NADP+ 1-oxoreductase, EC 1.1.1.49
   NADP + beta-D-Glucose 6-phosphate ⇌ NADPH + H+ + 6-phospho-D-glucono-1-5-lactone  (cytosol)
   Genes: 1596__SBML_DOT!SBML_DOT__peg_._1654

14. 6-Phospho-D-glucono-1,5-lactone lactonohydrolase, EC 3.1.1.31
   H2O + 6-phospho-D-glucono-1-5-lactone → H+ + 6-Phospho-D-gluconate  (cytosol)
   Genes: 1596__SBML_DOT!SBML_DOT__peg_._1596

Genes: 1596__SBML_DOT!SBML_DOT__peg_._3313, 1596__SBML_DOT!SBML_DOT__peg_._2044, 1596__SBML_DOT!SBML_DOT__peg_._381, 1596__SBML_DOT!SBML_DOT__peg_._613, 1596__SBML_DOT!SBML_DOT__peg_._1551, 1596__SBML_DOT!SBML_DOT__peg_._812, 1596__SBML_DOT!SBML_DOT__peg_._3061, 1596__SBML_DOT!SBML_DOT__peg_._3063, 1596__SBML_DOT!SBML_DOT__peg_._1596, 1596__SBML_DOT!SBML_DOT__peg_._1348, 1596__SBML_DOT!SBML_DOT__peg_._2130, 1596__SBML_DOT!SBML_DOT__peg_._2160, 1596__SBML_DOT!SBML_DOT__peg_._2857, 1596__SBML_DOT!SBML_DOT__peg_._726, 1596__SBML_DOT!SBML_DOT__peg_._973, 1596__SBML_DOT!SBML_DOT__peg_._1151, 1596__SBML_DOT!SBML_DOT__peg_._217, 1596__SBML_DOT!SBML_DOT__peg_._232, 1596__SBML_DOT!SBML_DOT__peg_._358, 1596__SBML_DOT!SBML_DOT__peg_._359, 1596__SBML_DOT!SBML_DOT__peg_._2015, 1596__SBML_DOT!SBML_DOT__peg_._3358, 1596__SBML_DOT!SBML_DOT__peg_._1654, 1596__SBML_DOT!SBML_DOT__peg_._1073